Alternate Carbon and Nitrogen source, Amines and Polyamines Metabolism in Burkholderia gladioli
Subsystem of Burkholderia.gladioli_5_model (LanCong07/maize), a genome-scale metabolic model of Burkholderia gladioli. It holds 4 reactions and 1 gene.
The model file names no subsystems; reactions are grouped by the subsystem or pathway that their identifiers have in BiGG, VMH, KEGG or MetaCyc, so a group may be only a fragment of its pathway.

reaction | equation | compartment | EC | gene rule | PMID
CRTNIH: Creatinine iminohydrolase | Creatinine + H2O + H+ -> N Methylhydantoin + Ammonium | cytosol | - | - | -
NMTHDA: N methylhydantoinase  ATP hydrolysing | ATP + 2 H2O + N Methylhydantoin -> N Carbamoylsarcosine + ADP + 2 H+ + Phosphate | cytosol | - | - | -
CARBSARAH: N carbamoylsarcosine amidohydrolase | N Carbamoylsarcosine + H2O + 2 H+ -> CO2 + Ammonium + Sarcosine | cytosol | - | - | -
SARCOX2: Sarcosine oxidase  tetrahydrofolate dependent | O2 + Sarcosine + 5,6,7,8-Tetrahydrofolate -> Glycine + Hydrogen peroxide + 5,10-Methylenetetrahydrofolate | cytosol | - | bin1_SPAdes_re_assembly_contigs_fa_3 | -